A KEGG organism pathway
Organism: Chlamydia trachomatis B/Jali20/OT (Prokaryotes > Bacteria > Chlamydiota > Chlamydia)
Genes are placed on KEGG's reference pathway by orthology. The organism may not use every step.

Reactions:
* D-Mannose 6-phosphate <=> D-Mannose 1-phosphate (R01818, EC 5.4.2.8). Catalysed by phosphomannomutase: mrsA (JALI_2901).
* D-Fructose 6-phosphate => D-Fructose 1,6-bisphosphate. ATP + D-Fructose 6-phosphate <=> ADP + D-Fructose 1,6-bisphosphate (R00756, EC 2.7.1.11). Catalysed by 6-phosphofructokinase 1: pfkA (JALI_1991).
* D-Fructose 6-phosphate <=> D-Fructose 1,6-bisphosphate. Diphosphate + D-Fructose 6-phosphate <=> Orthophosphate + D-Fructose 1,6-bisphosphate (R00764, EC 2.7.1.90). Catalysed by diphosphate-dependent phosphofructokinase: pfkA_2 (JALI_2011).
* D-Fructose 1,6-bisphosphate <=> D-Glyceraldehyde 3-phosphate. D-Fructose 1,6-bisphosphate <=> Glycerone phosphate + D-Glyceraldehyde 3-phosphate (R01068, EC 4.1.2.13). Catalysed by fructose-bisphosphate aldolase, class I: dhnA (JALI_2091).
* D-Glyceraldehyde 3-phosphate <=> Glycerone phosphate (R01015, EC 5.3.1.1). Catalysed by triosephosphate isomerase (TIM): tpiS (JALI_3241).
* D-Fructose 1-phosphate <=> Glycerone phosphate + D-Glyceraldehyde (R02568, EC 4.1.2.13). Catalysed by fructose-bisphosphate aldolase, class I: dhnA.

Name of this pathway: Fructose and mannose metabolism - Chlamydia trachomatis B/Jali20/OT
KEGG pathway ctj00051
Class: Metabolism > Carbohydrate metabolism
